One subsystem of AGORA 1.03 Bifidobacterium coryneforme DSM 20216, a genome-scale metabolic model of Bifidobacterium coryneforme DSM 20216: 13 reactions and 14 genes.

reaction | equation | compartment | EC | gene rule | PMID
aspartate kinase, irreversible | L-aspartate(1-) + ATP → 4-Phospho-L-aspartate + ADP | cytosol | - | (g.244860.CDS.1058 or g.244860.CDS.1164) or g.244860.CDS.56 | -
aspartate-semialdehyde dehydrogenase | L-Aspartate 4-semialdehyde + Nicotinamide adenine dinucleotide phosphate + hydrogenphosphate ⇌ 4-Phospho-L-aspartate + proton + Nicotinamide adenine dinucleotide phosphate - reduced | cytosol | 1.2.1.11 | g.244860.CDS.1218 or g.244860.CDS.1218 | -
choline dehydrogenase | Choline + Nicotinamide adenine dinucleotide → betaine aldehyde + proton + Nicotinamide adenine dinucleotide - reduced | cytosol | 1.1.1, 1.1.1.1 | g.244860.CDS.1255 or g.244860.CDS.345 | -
glycine cleavage complex | S-Aminomethyldihydrolipoylprotein + 5,6,7,8-Tetrahydrofolate → Dihydrolipolprotein + 5,10-Methylenetetrahydrofolate + Ammonium | cytosol | 2.1.2.10 | g.244860.CDS.302 and unknown gene | -
glycine-cleavage complex | Dihydrolipolprotein + Nicotinamide adenine dinucleotide → proton + Lipoylprotein + Nicotinamide adenine dinucleotide - reduced | cytosol | 1.8.1.4 | (g.244860.CDS.302 and unknown genes and g.244860.CDS.302 and unknown gene) | -
Glycine Hydroxymethyltransferase, Reversible | L-serine + 5,6,7,8-Tetrahydrofolate ⇌ Glycine + Water + 5,10-Methylenetetrahydrofolate | cytosol | 2.1.2.1 | g.244860.CDS.196 | -
homoserine dehydrogenase (NADH) | L-homoserine + Nicotinamide adenine dinucleotide ⇌ L-Aspartate 4-semialdehyde + proton + Nicotinamide adenine dinucleotide - reduced | cytosol | - | g.244860.CDS.1234 or g.244860.CDS.1234 | -
homoserine dehydrogenase (NADPH) | L-homoserine + Nicotinamide adenine dinucleotide phosphate ⇌ L-Aspartate 4-semialdehyde + proton + Nicotinamide adenine dinucleotide phosphate - reduced | cytosol | 1.1.1.3 | g.244860.CDS.1234 or g.244860.CDS.1234 | -
homoserine kinase | ATP + L-homoserine → ADP + proton + O-phosphonato-L-homoserine(2-) | cytosol | 2.7.1.39 | g.244860.CDS.1038 | -
Threonine Synthase | Water + O-phosphonato-L-homoserine(2-) → hydrogenphosphate + L-threonine | cytosol | 4.2.3.1 | g.244860.CDS.729 | -
Threonine aldolase | L-threonine → acetaldehyde + Glycine | cytosol | - | g.244860.CDS.710 | -
L-Threonine Deaminase | L-threonine → 2-Oxobutanoate + Ammonium | cytosol | 4.3.1.19 | g.244860.CDS.388 | -
3-Phospho-D-glycerateNAD+ 2-oxidoreductase | 3-Phospho-D-glycerate + Nicotinamide adenine dinucleotide ⇌ 3-phosphonatooxypyruvate(3-) + proton + Nicotinamide adenine dinucleotide - reduced | cytosol | - | g.244860.CDS.548 | -

Genes: g.244860.CDS.1218, g.244860.CDS.1058, g.244860.CDS.1164, g.244860.CDS.56, g.244860.CDS.1255, g.244860.CDS.345, g.244860.CDS.302, g.244860.CDS.196, g.244860.CDS.1234, g.244860.CDS.1038, g.244860.CDS.548, g.244860.CDS.710, g.244860.CDS.388, g.244860.CDS.729

Subsystem: Glycine, serine, alanine, and threonine metabolism